A KEGG organism pathway
Organism: Neisseria meningitidis WUE 2594 (serogroup A) (Prokaryotes > Bacteria > Betaproteobacteria > Neisseria)
Genes are placed on KEGG's reference pathway by orthology. The organism may not use every step.

[Reaction sequence 1]
Step 1: Acetyl-CoA + Oxaloacetate <=> Citrate. Citrate + CoA <=> Acetyl-CoA + H2O + Oxaloacetate (R00351, EC 2.3.3.1). Catalysed by citrate synthase: gltA (NMAA_0750).
Step 2: Citrate <=> Isocitrate. Citrate <=> cis-Aconitate + H2O (R01325, EC 4.2.1.3). Catalysed by aconitate hydratase 2 / 2-methylisocitrate dehydratase: acnB (NMAA_1253). Then: Isocitrate <=> cis-Aconitate + H2O (R01900, EC 4.2.1.3). Catalysed by aconitate hydratase 2 / 2-methylisocitrate dehydratase: acnB. Alternatively: Citrate <=> Isocitrate (R01324, EC 4.2.1.3). Catalysed by aconitate hydratase 2 / 2-methylisocitrate dehydratase: acnB.
Step 3: Isocitrate => 2-Oxoglutarate. Isocitrate + NADP+ <=> Oxalosuccinate + NADPH + H+ (R01899, EC 1.1.1.42). Catalysed by isocitrate dehydrogenase: icd (NMAA_0720). Then: Oxalosuccinate <=> 2-Oxoglutarate + CO2 (R00268, EC 1.1.1.42). Catalysed by isocitrate dehydrogenase: icd. Alternatively: Isocitrate + NADP+ <=> 2-Oxoglutarate + CO2 + NADPH + H+ (R00267, EC 1.1.1.42). Catalysed by isocitrate dehydrogenase: icd.
Step 4: 2-Oxoglutarate + Enzyme N6-(lipoyl)lysine => [Dihydrolipoyllysine-residue succinyltransferase] S-succinyldihydrolipoyllysine. 2-Oxoglutarate + Thiamin diphosphate <=> 3-Carboxy-1-hydroxypropyl-ThPP + CO2 (R00621, EC 1.2.4.2). Catalysed by 2-oxoglutarate dehydrogenase E1 component: sucA (NMAA_0751). Then: 3-Carboxy-1-hydroxypropyl-ThPP + Enzyme N6-(lipoyl)lysine <=> [Dihydrolipoyllysine-residue succinyltransferase] S-succinyldihydrolipoyllysine + Thiamin diphosphate (R03316, EC 1.2.4.2). Catalysed by 2-oxoglutarate dehydrogenase E1 component: sucA. Alternatively: 2-Oxoglutarate + Enzyme N6-(lipoyl)lysine <=> [Dihydrolipoyllysine-residue succinyltransferase] S-succinyldihydrolipoyllysine + CO2 (R01700, EC 1.2.4.2). Catalysed by 2-oxoglutarate dehydrogenase E1 component: sucA.
Step 5: [Dihydrolipoyllysine-residue succinyltransferase] S-succinyldihydrolipoyllysine <=> Succinyl-CoA + Enzyme N6-(dihydrolipoyl)lysine. Succinyl-CoA + Enzyme N6-(dihydrolipoyl)lysine <=> CoA + [Dihydrolipoyllysine-residue succinyltransferase] S-succinyldihydrolipoyllysine (R02570, EC 2.3.1.61). Catalysed by 2-oxoglutarate dehydrogenase E2 component (dihydrolipoamide succinyltransferase): sucB (NMAA_0752).
Step 6: Enzyme N6-(dihydrolipoyl)lysine <=> Enzyme N6-(lipoyl)lysine. Enzyme N6-(dihydrolipoyl)lysine + NAD+ <=> Enzyme N6-(lipoyl)lysine + NADH + H+ (R07618, EC 1.8.1.4). Catalysed by dihydrolipoyl dehydrogenase: lpdA1 (NMAA_1071), lpdA2 (NMAA_0744), lpdA3 (NMAA_0753).
Step 7: Succinyl-CoA <=> Succinate. ATP + Succinate + CoA <=> ADP + Orthophosphate + Succinyl-CoA (R00405, EC 6.2.1.5). Catalysed by succinyl-CoA synthetase alpha subunit: sucD (NMAA_0756); succinyl-CoA synthetase beta subunit: sucC (NMAA_0755).
Step 8: Succinate <=> Fumarate. Quinone + Succinate <=> Hydroquinone + Fumarate (R02164, EC 1.3.5.1). Catalysed by succinate dehydrogenase flavoprotein subunit: sdhA (NMAA_0747); succinate dehydrogenase iron-sulfur subunit: sdhB (NMAA_0748); succinate dehydrogenase cytochrome b subunit: sdhC (NMAA_0745); succinate dehydrogenase membrane anchor subunit: sdhD (NMAA_0746).
Step 9: Fumarate <=> (S)-Malate. (S)-Malate <=> Fumarate + H2O (R01082, EC 4.2.1.2). Catalysed by fumarate hydratase, class I: fumA (NMAA_1286); fumarate hydratase, class II: fumC (NMAA_1167).
Step 10: (S)-Malate => Oxaloacetate. (S)-Malate + Quinone <=> Oxaloacetate + Hydroquinone (R00361, EC 1.1.5.4). Catalysed by malate dehydrogenase (quinone): mqo (NMAA_0063).

[Reaction sequence 2]
Step 1: Pyruvate + Thiamin diphosphate => 2-(alpha-Hydroxyethyl)thiamine diphosphate. Pyruvate + Thiamin diphosphate <=> 2-(alpha-Hydroxyethyl)thiamine diphosphate + CO2 (R00014, EC 1.2.4.1). Catalysed by pyruvate dehydrogenase E1 component: aceE (NMAA_1069).
Step 2: 2-(alpha-Hydroxyethyl)thiamine diphosphate + Enzyme N6-(lipoyl)lysine <=> [Dihydrolipoyllysine-residue acetyltransferase] S-acetyldihydrolipoyllysine + Thiamin diphosphate (R03270, EC 1.2.4.1). Catalysed by pyruvate dehydrogenase E1 component: aceE.
Step 3: [Dihydrolipoyllysine-residue acetyltransferase] S-acetyldihydrolipoyllysine <=> Acetyl-CoA + Enzyme N6-(dihydrolipoyl)lysine. Acetyl-CoA + Enzyme N6-(dihydrolipoyl)lysine <=> CoA + [Dihydrolipoyllysine-residue acetyltransferase] S-acetyldihydrolipoyllysine (R02569, EC 2.3.1.12). Catalysed by pyruvate dehydrogenase E2 component (dihydrolipoyllysine-residue acetyltransferase): aceF (NMAA_1070).
* Alternative to steps 1-3: Pyruvate => Acetyl-CoA. Pyruvate + CoA + NAD+ <=> Acetyl-CoA + CO2 + NADH + H+ (R00209, EC 1.2.1.104). Catalysed by pyruvate dehydrogenase E1 component: aceE; dihydrolipoyl dehydrogenase: lpdA1, lpdA2, lpdA3; pyruvate dehydrogenase E2 component (dihydrolipoyllysine-residue acetyltransferase): aceF.
Step 4: Enzyme N6-(dihydrolipoyl)lysine <=> Enzyme N6-(lipoyl)lysine. Reaction R07618 (lpdA1, lpdA2, lpdA3), as in step 6 of reaction sequence 1.

The pathway described above: Citrate cycle (TCA cycle) - Neisseria meningitidis WUE 2594 (serogroup A)
KEGG pathway nmw00020
Class: Metabolism > Carbohydrate metabolism

[Modules complete in this genome]
* Citrate cycle, first carbon oxidation, oxaloacetate => 2-oxoglutarate (M00010)
* Citrate cycle, second carbon oxidation, 2-oxoglutarate => oxaloacetate (M00011)
* Citrate cycle (TCA cycle, Krebs cycle) (M00009)
* Pyruvate oxidation, pyruvate => acetyl-CoA (M00307)
* Methylcitrate cycle (M00982)
